# De Novo Triacylglycerol Biosynthesis TG(i-24:0/16:0/i-15:0) (SMP0104443, PW105483)

Organism: Mus musculus
Category: Metabolite Pathway / Metabolic
Propagated by homology from SMP0042616

## Reactions
1. NADH + Dihydroxyacetone phosphate + Hydrogen Ion => NAD + Glycerol 3-phosphate; catalyst: Glycerol-3-phosphate dehydrogenase [NAD(+)], cytoplasmic (Gpd1)
2. Isotetracosanoyl-CoA + Glycerol 3-phosphate => Coenzyme A + LPA(i-24:0/0:0); catalyst: Glycerol-3-phosphate acyltransferase 1, mitochondrial (Gpam)
3. Transport: LPA(i-24:0/0:0) [Mitochondrial Outer Membrane] => LPA(i-24:0/0:0) [Endoplasmic Reticulum Membrane]
4. Palmityl-CoA + LPA(i-24:0/0:0) => Coenzyme A + PA(i-24:0/16:0); catalyst: 1-acyl-sn-glycerol-3-phosphate acyltransferase beta (Agpat2)
5. PA(i-24:0/16:0) + Water => DG(i-24:0/16:0/0:0) + Phosphate; catalyst: Phosphatidate phosphatase LPIN1 (Lpin1)
6. Isopentadecanoyl-CoA + DG(i-24:0/16:0/0:0) => Coenzyme A + TG(i-24:0/16:0/i-15:0); catalyst: Diacylglycerol O-acyltransferase 1 (Dgat1)

## Linked pathways
Glycolysis via Dihydroxyacetone phosphate

## Proteins
Diacylglycerol O-acyltransferase 1 (Dgat1, Q9Z2A7); Glycerol-3-phosphate acyltransferase 1, mitochondrial (Gpam, Q61586); Phosphatidate phosphatase LPIN1 (Lpin1, Q91ZP3); 1-acyl-sn-glycerol-3-phosphate acyltransferase beta (Agpat2, Q8K3K7); Glycerol-3-phosphate dehydrogenase [NAD(+)], cytoplasmic (Gpd1, P13707)

## Metabolites
Coenzyme A; DG(i-24:0/16:0/0:0); Dihydroxyacetone phosphate; Glycerol 3-phosphate; Hydrogen Ion; Isopentadecanoyl-CoA; Isotetracosanoyl-CoA; LPA(i-24:0/0:0); NAD; NADH; PA(i-24:0/16:0); Palmityl-CoA; Phosphate; TG(i-24:0/16:0/i-15:0); Water

## Description
A triglyceride (TG, triacylglycerol, TAG, or triacylglyceride) is an ester derived from glycerol and three fatty acids. Triglycerides are the main constituents of body fat in humans and other animals, as well as vegetable fat. They are also present in the blood to enable the bidirectional transference of adipose fat and blood glucose from the liver, and are a major component of human skin oils (Wikipedia). De novo biosynthesis of triglycerides is also known as the phosphatidic acid pathway, and it is mainly associated with the liver and adipose tissue. All membrane-localized enzymes are coloured dark green in the image. First, dihydroxyacetone phosphate (or glycerone phosphate) from glycolysis is used by the cytosolic enzyme glycerol-3-phosphate dehydrogenase [NAD(+)] to synthesize sn-glycerol 3-phosphate. Second, the mitochondrial outer membrane enzyme glycerol-3-phosphate acyltransferase esterifies an acyl-group to the sn-1 position of sn-glycerol 3-phosphate to form 1-acyl-sn-glycerol 3-phosphate (lysophosphatidic acid or LPA). The next three steps are localized to the endoplasmic reticulum membrane. The enzyme 1-acyl-sn-glycerol-3-phosphate acyltransferase converts LPA into phosphatidic acid (1,2-diacyl-sn-glycerol 3-phosphate) by esterifying an acyl-group to the sn-2 position of the glycerol backbone. Next, magnesium-dependent phosphatidate phosphatase catalyzes the conversion of phosphatidic acid into diacylglycerol. Last, the enzyme diacylglycerol O-acyltransferase synthesizes triacylglycerol from diacylglycerol and a fatty acyl-CoA.

## References
PMID 8944226, PMID 3027100, PMID 3755721, PMID 3015943, PMID 11792863, PMID 11138012, PMID 16141072